Path2Models BMID000000140807: Glyoxylate and dicarboxylate metabolism
Organism: Staphylococcus aureus (strain N315)
12 reactions and 14 genes.
The model assigns no subsystems; reactions are grouped by the KEGG pathway of their KEGG reaction, so a group may be only a fragment of its pathway. Arrows are two-way because the pipeline did not curate directions.

1. isocitrate hydro-lyase (cis-aconitate-forming) (MNXR30609_i), EC 4.2.1.3
   H2O + cis-aconitate(3-) <=> isocitrate(3-)  (intracellular)
   Genes: SA1184

2. citrate hydro-lyase (cis-aconitate-forming) (MNXR443_i), EC 4.2.1.3, 4.2.1.4
   H2O + cis-aconitate(3-) <=> citrate  (intracellular)
   Genes: SA1184

3. acetyl-CoA:oxaloacetate C-acetyltransferase (thioester-hydrolysing) (MNXR1298_i), EC 2.3.3.1, 2.3.3.3, 4.1.3.7
   H2O + acetyl-CoA(4-) + oxaloacetate <=> H(+) + CoA + citrate  (intracellular)
   Genes: SA1518

4. Acetyl-CoA:acetyl-CoA C-acetyltransferase (MNXR341_i), EC 2.3.1.16, 2.3.1.9
   CoA + acetoacetyl-CoA(4-) <=> 2 acetyl-CoA(4-)  (intracellular)
   Genes: SA0342 or SA0534

5. L-Glutamate:ammonia ligase (ADP-forming) (MNXR32767_i), EC 6.3.1.2
   H(+) + L-glutamine zwitterion + ADP + phosphate <=> NH4(+) + ATP + L-glutamate  (intracellular)
   Genes: SA1150

6. glycine synthase (MNXR2758_i), EC 1.4.4.2, 1.8.1.4, 2.1.2.10
   glycine + (6S)-5,6,7,8-tetrahydrofolate + NAD(+) <=> NADH(2-) + CO(2) + NH4(+) + (6R)-5,10-methylenetetrahydrofolate  (intracellular)
   Genes: SA0760 or SA1367

7. Formate:NAD+ oxidoreductase (MNXR2200_i), EC 1.2.1.2
   formate + NAD(+) <=> NADH(2-) + CO(2)  (intracellular)
   Genes: SA0171 or SA2102

8. 5,10-Methylenetetrahydrofolate:glycine hydroxymethyltransferase (MNXR2619_i), EC 2.1.2.1
   (6R)-5,10-methylenetetrahydrofolate + H2O + glycine <=> L-serine + (6S)-5,6,7,8-tetrahydrofolate  (intracellular)
   Genes: SA1915 or SA1367

9. L-Serine:glyoxylate aminotransferase (MNXR5465_i), EC 2.6.1.45
   L-serine + glyoxylate <=> glycine + 3-hydroxypyruvate  (intracellular)
   Genes: SA1915

10. ATP:(R)-glycerate 3-phosphotransferase (MNXR2756_i), EC 2.7.1.31
   H(+) + 3-phospho-D-glycerate + ADP <=> D-glycerate + ATP  (intracellular)
   Genes: SA0697 or SA2220

11. 2-Phosphoglycolate phosphohydrolase (MNXR4193_i), EC 3.1.3.18
   H2O + 2-phosphonatoglycolate(3-) <=> glycolate + phosphate  (intracellular)
   Genes: SA0513

12. hydrogen-peroxide:hydrogen-peroxide oxidoreductase (MNXR1045_i), EC 1.11.1.21, 1.11.1.6
   2 H2O + dioxygen <=> 2 hydrogen peroxide  (intracellular)
   Genes: SA1170